One subsystem of SRR9222247.asm1 (Gibbons-Lab/2021_microbiome_course_data), a genome-scale metabolic model of an organism or community that the file does not name: 107 reactions and 21 genes.
The model file names no subsystems; reactions are grouped by the subsystem or pathway that their identifiers have in BiGG, VMH, KEGG or MetaCyc, so a group may be only a fragment of its pathway.

- Dodecanoyl-ACP (n-C12:0ACP) + H+ + Phosphate => Acyl carrier protein + Dodecanoly-phosphate (n-C12:0) in the cytosol. Acyl-(acyl carrier protein):phosphate acyltransferase (C12:0), encoded by k79_78_15 or (k79_75_119 and k79_78_15).
- Dodecanoly-phosphate (n-C12:0) + Glycerol 3-phosphate => 1-dodecanoyl-sn-glycerol 3-phosphate + H+ + Phosphate in the cytosol. Acyl-phosphate:glycerol-3-phosphate acyltransferase (C12:0), encoded by k79_64_61.
- 1-dodecanoyl-sn-glycerol 3-phosphate + Dodecanoyl-ACP (n-C12:0ACP) => Acyl carrier protein + 1,2-didodecanoyl-sn-glycerol 3-phosphate in the cytosol. 1-tetradecanoyl-sn-glycerol 3-phosphate O-acyltransferase (n-C12:0) (EC 2.3.1.51), encoded by k79_63_52.
- CTP + H+ + 1,2-didodecanoyl-sn-glycerol 3-phosphate => CDP-1,2-didodecanoylglycerol + Diphosphate in the cytosol. CDP-diacylglycerol synthetase (n-C12:0) (EC 2.7.7.41), encoded by k79_3_20.
- CDP-1,2-didodecanoylglycerol + Glycerol 3-phosphate => CMP + H+ + Phosphatidylglycerophosphate (didodecanoyl, n-C12:0) in the cytosol. Phosphatidylglycerol synthase (n-C12:0) (EC 2.7.8.5), encoded by k79_64_42.
- H2O + Phosphatidylglycerophosphate (didodecanoyl, n-C12:0) => Phosphatidylglycerol (didodecanoyl, n-C12:0) + Phosphate in the cytosol. Phosphatidylglycerol phosphate phosphatase (n-C14:0) (EC 3.1.3.27), encoded by k79_71_1.
- CDP-1,2-didodecanoylglycerol + L-Serine => CMP + H+ + Phosphatidylserine (didodecanoyl, n-C12:0) in the cytosol. Phosphatidylserine syntase (n-C12:0) (EC 2.7.8.8), no gene assigned.
- H+ + Phosphatidylserine (didodecanoyl, n-C12:0) => CO2 + Phosphatidylethanolamine (didodecanoyl, n-C12:0) in the cytosol. Phosphatidylserine decarboxylase (n-C12:0) (EC 4.1.1.65), no gene assigned.
- H2O + 1,2-didodecanoyl-sn-glycerol 3-phosphate => 1,2-Diacyl-sn-glycerol (didodecanoyl, n-C12:0) + Phosphate in the cytosol. Phosphatidate phosphatase (n-C12:0), encoded by k79_71_1.
- 1,2-Diacyl-sn-glycerol (didodecanoyl, n-C12:0) + ATP => ADP + H+ + 1,2-didodecanoyl-sn-glycerol 3-phosphate in the cytosol. Diacylglycerol kinase (n-C12:0), encoded by k79_64_68.
- H+ + Phosphate + Cis-tetradec-7-enoyl-[acyl-carrier protein] (n-C14:1) => Acyl carrier protein + Tetradecanoyl-phosphate (n-C14:1) in the cytosol. Acyl-(acyl carrier protein):phosphate acyltransferase (C14:1), encoded by k79_78_15 or (k79_75_119 and k79_78_15).
- Glycerol 3-phosphate + Tetradecanoyl-phosphate (n-C14:1) => 1-tetradec-7-enoyl-sn-glycerol 3-phosphate + H+ + Phosphate in the cytosol. Acyl-phosphate:glycerol-3-phosphate acyltransferase (C14:1), encoded by k79_64_61.
- 1-tetradec-7-enoyl-sn-glycerol 3-phosphate + Cis-tetradec-7-enoyl-[acyl-carrier protein] (n-C14:1) => Acyl carrier protein + 1,2-ditetradec-7-enoyl-sn-glycerol 3-phosphate in the cytosol. 1-tetradec-7-enoyl-sn-glycerol 3-phosphate O-acyltransferase (n-C14:1) (EC 2.3.1.51), encoded by k79_63_52.
- CTP + H+ + 1,2-ditetradec-7-enoyl-sn-glycerol 3-phosphate => CDP-1,2-ditetradec-7-enoylglycerol + Diphosphate in the cytosol. CDP-diacylglycerol synthetase (n-C14:1) (EC 2.7.7.41), encoded by k79_3_20.
- CDP-1,2-ditetradec-7-enoylglycerol + Glycerol 3-phosphate => CMP + H+ + Phosphatidylglycerophosphate (ditetradec-7-enoyl, n-C14:1) in the cytosol. Phosphatidylglycerol synthase (n-C14:1), encoded by k79_64_42.
- H2O + Phosphatidylglycerophosphate (ditetradec-7-enoyl, n-C14:1) => Phosphatidylglycerol (ditetradec-7-enoyl, n-C14:1) + Phosphate in the cytosol. Phosphatidylglycerol phosphate phosphatase (n-C14:1), encoded by k79_71_1.
- CDP-1,2-ditetradec-7-enoylglycerol + L-Serine => CMP + H+ + Phosphatidylserine (ditetradec-7-enoyl, n-C14:1) in the cytosol. Phosphatidylserine syntase (n-C14:1), no gene assigned.
- H+ + Phosphatidylserine (ditetradec-7-enoyl, n-C14:1) => CO2 + Phosphatidylethanolamine (ditetradec-7-enoyl, n-C14:1) in the cytosol. Phosphatidylserine decarboxylase (n-C14:1), no gene assigned.
- H2O + 1,2-ditetradec-7-enoyl-sn-glycerol 3-phosphate => 1,2-Diacyl-sn-glycerol (ditetradec-7-enoyl, n-C14:1) + Phosphate in the cytosol. Phosphatidate phosphatase (n-C14:1), encoded by k79_71_1.
- 1,2-Diacyl-sn-glycerol (ditetradec-7-enoyl, n-C14:1) + ATP => ADP + H+ + 1,2-ditetradec-7-enoyl-sn-glycerol 3-phosphate in the cytosol. Diacylglycerol kinase (n-C14:1), encoded by k79_64_68.
- H+ + Cis-hexadec-9-enoyl-[acyl-carrier protein] (n-C16:1) + Phosphate => Acyl carrier protein + Hexadecanoyl-phosphate (n-C16:1) in the cytosol. Acyl-(acyl carrier protein):phosphate acyltransferase (C16:1), encoded by k79_78_15 or (k79_75_119 and k79_78_15).
- Glycerol 3-phosphate + Hexadecanoyl-phosphate (n-C16:1) => 1-hexadec-9-enoyl-sn-glycerol 3-phosphate + H+ + Phosphate in the cytosol. Acyl-phosphate:glycerol-3-phosphate acyltransferase (C16:1), encoded by k79_64_61.
- 1-hexadec-9-enoyl-sn-glycerol 3-phosphate + Cis-hexadec-9-enoyl-[acyl-carrier protein] (n-C16:1) => Acyl carrier protein + 1,2-dihexadec-9-enoyl-sn-glycerol 3-phosphate in the cytosol. 1-hexadec-7-enoyl-sn-glycerol 3-phosphate O-acyltransferase (n-C16:1) (EC 2.3.1.51), encoded by k79_63_52.
- CTP + H+ + 1,2-dihexadec-9-enoyl-sn-glycerol 3-phosphate => CDP-1,2-dihexadec-9-enoylglycerol + Diphosphate in the cytosol. CDP-diacylglycerol synthetase (n-C16:1) (EC 2.7.7.41), encoded by k79_3_20.
- CDP-1,2-dihexadec-9-enoylglycerol + Glycerol 3-phosphate => CMP + H+ + Phosphatidylglycerophosphate (dihexadec-9-enoyl, n-C16:1) in the cytosol. Phosphatidylglycerol synthase (n-C16:1) (EC 2.7.8.5), encoded by k79_64_42.
- H2O + Phosphatidylglycerophosphate (dihexadec-9-enoyl, n-C16:1) => Phosphatidylglycerol (dihexadec-9-enoyl, n-C16:1) + Phosphate in the cytosol. Phosphatidylglycerol phosphate phosphatase (n-C16:1) (EC 3.1.3.27), encoded by k79_71_1.
- CDP-1,2-dihexadec-9-enoylglycerol + L-Serine => CMP + H+ + Phosphatidylserine (dihexadec-9-enoyl, n-C16:1) in the cytosol. Phosphatidylserine syntase (n-C16:1) (EC 2.7.8.8), no gene assigned.
- H+ + Phosphatidylserine (dihexadec-9-enoyl, n-C16:1) => CO2 + Phosphatidylethanolamine (dihexadec-9enoyl, n-C16:1) in the cytosol. Phosphatidylserine decarboxylase (n-C16:1) (EC 4.1.1.65), no gene assigned.
- H2O + 1,2-dihexadec-9-enoyl-sn-glycerol 3-phosphate => 1,2-Diacyl-sn-glycerol (dihexadec-9-enoyl, n-C16:1) + Phosphate in the cytosol. Phosphatidate phosphatase (n-C16:1), encoded by k79_71_1.
- 1,2-Diacyl-sn-glycerol (dihexadec-9-enoyl, n-C16:1) + ATP => ADP + H+ + 1,2-dihexadec-9-enoyl-sn-glycerol 3-phosphate in the cytosol. Diacylglycerol kinase (n-C16:1), encoded by k79_64_68.
- Acetol cytosol + H+ + NADH => (R)-Propane-1,2-diol + NAD+ in the cytosol. Aldose reductase (acetol), encoded by k79_3_40.
- Dihydroxyacetone phosphate + H+ + NADH <=> Glycerol 3-phosphate + NAD+ in the cytosol. Glycerol 3 phosphate dehydrogenase  NAD (EC 1.1.1.8, 1.1.1.94), encoded by k79_48_44 or k79_63_27.
- Dodecanoyl-ACP (n-C12:0ACP) + Glycerol 3-phosphate => 1-dodecanoyl-sn-glycerol 3-phosphate + Acyl carrier protein in the cytosol. Glycerol-3-phosphate acyltransferase (C12:0) (EC 2.3.1.15), encoded by k79_75_119 or k79_78_15.
- Glycerol 3-phosphate + Cis-tetradec-7-enoyl-[acyl-carrier protein] (n-C14:1) => 1-tetradec-7-enoyl-sn-glycerol 3-phosphate + Acyl carrier protein in the cytosol. Glycerol-3-phosphate acyltransferase (C14:1) (EC 2.3.1.15), encoded by k79_75_119.
- Glycerol 3-phosphate + Cis-hexadec-9-enoyl-[acyl-carrier protein] (n-C16:1) => 1-hexadec-9-enoyl-sn-glycerol 3-phosphate + Acyl carrier protein in the cytosol. Glycerol-3-phosphate acyltransferase (C16:1) (EC 2.3.1.15), encoded by k79_75_119 or k79_78_15.
- CDP-1,2-ditetradecanoylglycerol + Glycerol 3-phosphate => CMP + H+ + Phosphatidylglycerophosphate (ditetradecanoyl, n-C14:0) in the cytosol. Phosphatidylglycerol synthase (n-C14:0), encoded by k79_64_42.
- H2O + Phosphatidylglycerophosphate (ditetradecanoyl, n-C14:0) => Phosphatidylglycerol (ditetradecanoyl, n-C14:0) + Phosphate in the cytosol. Phosphatidylglycerol phosphate phosphatase (n-C14:0), encoded by k79_71_1.
- CDP-1,2-dihexadecanoylglycerol + Glycerol 3-phosphate => CMP + H+ + Phosphatidylglycerophosphate (dihexadecanoyl, n-C16:0) in the cytosol. Phosphatidylglycerol synthase (n-C16:0) (EC 2.7.8.5), encoded by k79_64_42.
- H2O + Phosphatidylglycerophosphate (dihexadecanoyl, n-C16:0) => Phosphatidylglycerol (dihexadecanoyl, n-C16:0) + Phosphate in the cytosol. Phosphatidylglycerol phosphate phosphatase (n-C16:0) (EC 3.1.3.27), encoded by k79_71_1.
- 2 Phosphatidylglycerol (dihexadecanoyl, n-C16:0) <=> Cardiolipin (tetrahexadecanoyl, n-C16:0) + Glycerol in the cytosol. Cardiolipin synthase (n-C16:0), encoded by k79_46_70 or k79_99_28.
- CDP-1,2-dioctadecanoylglycerol + Glycerol 3-phosphate => CMP + H+ + Phosphatidylglycerophosphate (dioctadecanoyl, n-C18:0) in the cytosol. Phosphatidylglycerol synthase (n-C18:0) (EC 2.7.8.5), encoded by k79_64_42.
- H2O + Phosphatidylglycerophosphate (dioctadecanoyl, n-C18:0) => Phosphatidylglycerol (dioctadecanoyl, n-C18:0) + Phosphate in the cytosol. Phosphatidylglycerol phosphate phosphatase (n-C18:0) (EC 3.1.3.27), encoded by k79_71_1.
- CDP-1,2-dioctadec-11-enoylglycerol + Glycerol 3-phosphate => CMP + H+ + Phosphatidylglycerophosphate (dioctadec-11-enoyl, n-C18:1) in the cytosol. Phosphatidylglycerol synthase (n-C18:1) (EC 2.7.8.5), encoded by k79_64_42.
- H2O + Phosphatidylglycerophosphate (dioctadec-11-enoyl, n-C18:1) => Phosphatidylglycerol (dioctadec-11-enoyl, n-C18:1) + Phosphate in the cytosol. Phosphatidylglycerol phosphate phosphatase (n-C18:1) (EC 3.1.3.27), encoded by k79_71_1.
- Sn-Glycero-3-phosphocholine + H2O => Choline + Glycerol 3-phosphate + H+ in the cytosol. Glycerophosphodiester phosphodiesterase (Glycerophosphocholine) (EC 3.1.4.2, 3.1.4.46), encoded by k79_115_57 or k79_8_15.
- Sn-Glycero-3-phosphocholine + H2O => Choline + Glycerol 3-phosphate + H+ in the periplasm. Glycerophosphodiester phosphodiesterase (Glycerophosphocholine) (EC 3.1.4.2, 3.1.4.46), encoded by k79_8_15.
- Glycerophosphoserine + H2O => Glycerol 3-phosphate + H+ + L-Serine in the cytosol. Glycerophosphodiester phosphodiesterase (Glycerophosphoserine) (EC 3.1.4.46), encoded by k79_115_57 or k79_8_15.
- Glycerophosphoserine + H2O => Glycerol 3-phosphate + H+ + L-Serine in the periplasm. Glycerophosphodiester phosphodiesterase (Glycerophosphoserine) (EC 3.1.4.46), encoded by k79_8_15.
- Glycerophosphoglycerol + H2O => Glycerol 3-phosphate + Glycerol + H+ in the cytosol. Glycerophosphodiester phosphodiesterase (Glycerophosphoglycerol) (EC 3.1.4.46), encoded by k79_115_57 or k79_8_15.
- Sn-Glycero-3-phospho-1-inositol + H2O => Glycerol 3-phosphate + H+ + Myo-Inositol in the cytosol. Glycerophosphodiester phosphodiesterase (Glycerophosphoinositol) (EC 3.1.4.44), encoded by k79_115_57 or k79_46_21 or k79_8_15.
- Sn-Glycero-3-phospho-1-inositol + H2O => Glycerol 3-phosphate + H+ + Myo-Inositol in the periplasm. Glycerophosphodiester phosphodiesterase (Glycerophosphoinositol) (EC 3.1.4.44), encoded by k79_8_15.
- 2-tetradec-7-enoyl-sn-glycerol 3-phosphate + H2O => Glycerol 3-phosphate + 2 H+ + Tetradecenoate (n-C14:1) in the cytosol. Lysophospholipase L2 (2-acylglycerophosphotidate, n-C14:1) (EC 3.1.1.5), no gene assigned.
- 2-hexadec-9-enoyl-sn-glycerol 3-phosphate + H2O => Glycerol 3-phosphate + 2 H+ + Hexadecenoate (n-C16:1) in the cytosol. Lysophospholipase L2 (2-acylglycerophosphotidate, n-C16:1), no gene assigned.
- 2-Acyl-sn-glycero-3-phosphoethanolamine (n-C14:1) + H2O => Sn-Glycero-3-phosphoethanolamine + H+ + Tetradecenoate (n-C14:1) in the cytosol. Lysophospholipase L2 (2-acylglycerophosphoethanolamine, n-C14:1), no gene assigned.
- Sn-Glycero-3-phosphoethanolamine + H2O => Ethanolamine + Glycerol 3-phosphate + H+ in the cytosol. Glycerophosphodiester phosphodiesterase (Glycerophosphoethanolamine) (EC 3.1.4.2, 3.1.4.46), encoded by k79_115_57 or k79_8_15.
- 2-Acyl-sn-glycero-3-phosphoethanolamine (n-C16:1) + H2O => Sn-Glycero-3-phosphoethanolamine + H+ + Hexadecenoate (n-C16:1) in the cytosol. Lysophospholipase L2 (2-acylglycerophosphoethanolamine, n-C16:1), no gene assigned.
- H2O + Phosphatidylglycerophosphate (didodecanoyl, n-C12:0) => Phosphatidylglycerol (didodecanoyl, n-C12:0) + Phosphate in the periplasm. Phosphatidylglycerol phosphate phosphatase (periplasm, n-C14:0) (EC 3.1.3.27), encoded by k79_71_1.
- 2 Phosphatidylglycerol (didodecanoyl, n-C12:0) <=> Cardiolipin (tetradodecanoyl, n-C12:0) + Glycerol in the periplasm. Cardiolipin synthase (periplasmic, n-C12:0), encoded by k79_31_14 or k79_46_70 or k79_65_41 or k79_99_28.
- Cardiolipin (tetradodecanoyl, n-C12:0) + H2O => H+ + 1,2-didodecanoyl-sn-glycerol 3-phosphate + Phosphatidylglycerol (didodecanoyl, n-C12:0) in the periplasm. Cardiolipin hydrolase (periplasm, n-C12:0), no gene assigned.
- H2O + 1,2-didodecanoyl-sn-glycerol 3-phosphate => 1,2-Diacyl-sn-glycerol (didodecanoyl, n-C12:0) + Phosphate in the periplasm. Phosphatidate phosphatase (periplasmic, n-C12:0), encoded by k79_71_1.
- H2O + Phosphatidylglycerol (didodecanoyl, n-C12:0) => 1-Acyl-sn-glycero-3-phosphoglycerol (n-C12:0) + Dodecanoate (n-C12:0) + H+ in the periplasm. Phospholipase A2 (phosphatidylglycerol, n-C12:0) (periplasm), no gene assigned.
- 1-Acyl-sn-glycero-3-phosphoglycerol (n-C12:0) + H2O => Dodecanoate (n-C12:0) + Glycerophosphoglycerol + H+ in the periplasm. Lysophospholipase L1 (2-acylglycerophosphoglycerol, n-C12:0) (periplasm), no gene assigned.
- Glycerophosphoglycerol + H2O => Glycerol 3-phosphate + Glycerol + H+ in the periplasm. Glycerophosphodiester phosphodiesterase (Glycerophosphoglycerol) (EC 3.1.4.46), encoded by k79_8_15.
- 2 Phosphatidylglycerol (ditetradecanoyl, n-C14:0) <=> Cardiolipin (tetratetradecanoyl, n-C14:0) + Glycerol in the periplasm. Cardiolipin synthase (periplasmic, n-C14:0), encoded by k79_31_14 or k79_46_70 or k79_65_41 or k79_99_28.
- Cardiolipin (tetratetradecanoyl, n-C14:0) + H2O => H+ + 1,2-ditetradecanoyl-sn-glycerol 3-phosphate + Phosphatidylglycerol (ditetradecanoyl, n-C14:0) in the periplasm. Cardiolipin hydrolase (periplasm, n-C14:0), no gene assigned.
- H2O + 1,2-ditetradecanoyl-sn-glycerol 3-phosphate => 1,2-Diacyl-sn-glycerol (ditetradecanoyl, n-C14:0) + Phosphate in the periplasm. Phosphatidate phosphatase (periplasmic, n-C14:0), encoded by k79_71_1.
- 2 Phosphatidylglycerol (ditetradec-7-enoyl, n-C14:1) <=> Cardiolipin (tetratetradec-7-enoyl, n-C14:1) + Glycerol in the periplasm. Cardiolipin synthase (periplasmic, n-C14:1), encoded by k79_31_14 or k79_46_70 or k79_65_41 or k79_99_28.
- Cardiolipin (tetratetradec-7-enoyl, n-C14:1) + H2O => H+ + 1,2-ditetradec-7-enoyl-sn-glycerol 3-phosphate + Phosphatidylglycerol (ditetradec-7-enoyl, n-C14:1) in the periplasm. Cardiolipin hydrolase (periplasm, n-C14:1), no gene assigned.
- H2O + 1,2-ditetradec-7-enoyl-sn-glycerol 3-phosphate => 1,2-Diacyl-sn-glycerol (ditetradec-7-enoyl, n-C14:1) + Phosphate in the periplasm. Phosphatidate phosphatase (periplasmic, n-C14:1), encoded by k79_71_1.
- H2O + 1,2-ditetradec-7-enoyl-sn-glycerol 3-phosphate => 2-tetradec-7-enoyl-sn-glycerol 3-phosphate + Tetradecenoate (n-C14:1) in the periplasm. Phospholipase A1 (phosphatidate, n-C14:1) (periplasm) (EC 3.1.1.32), no gene assigned.
- 2 Phosphatidylglycerol (dihexadecanoyl, n-C16:0) <=> Cardiolipin (tetrahexadecanoyl, n-C16:0) + Glycerol in the periplasm. Cardiolipin synthase (periplasmic, n-C16:0), encoded by k79_31_14 or k79_46_70 or k79_65_41 or k79_99_28.
- Cardiolipin (tetrahexadecanoyl, n-C16:0) + H2O => H+ + 1,2-dihexadecanoyl-sn-glycerol 3-phosphate + Phosphatidylglycerol (dihexadecanoyl, n-C16:0) in the periplasm. Cardiolipin hydrolase (periplasm, n-C16:0), no gene assigned.
- H2O + 1,2-dihexadecanoyl-sn-glycerol 3-phosphate => 1,2-Diacyl-sn-glycerol (dihexadecanoyl, n-C16:0) + Phosphate in the periplasm. Phosphatidate phosphatase (periplasmic, n-C16:0) (EC 3.1.3.4), encoded by k79_71_1.
- 2 Phosphatidylglycerol (dihexadec-9-enoyl, n-C16:1) <=> Cardiolipin (tetrahexadec-9-enoyl, n-C16:1) + Glycerol in the periplasm. Cardiolipin synthase (periplasmic, n-C16:1), encoded by k79_31_14 or k79_46_70 or k79_65_41 or k79_99_28.
- Cardiolipin (tetrahexadec-9-enoyl, n-C16:1) + H2O => H+ + 1,2-dihexadec-9-enoyl-sn-glycerol 3-phosphate + Phosphatidylglycerol (dihexadec-9-enoyl, n-C16:1) in the periplasm. Cardiolipin hydrolase (periplasm, n-C16:1), no gene assigned.
- H2O + 1,2-dihexadec-9-enoyl-sn-glycerol 3-phosphate => 1,2-Diacyl-sn-glycerol (dihexadec-9-enoyl, n-C16:1) + Phosphate in the periplasm. Phosphatidate phosphatase (periplasmic, n-C16:1), encoded by k79_71_1.
- H2O + 1,2-dihexadec-9-enoyl-sn-glycerol 3-phosphate => 2-hexadec-9-enoyl-sn-glycerol 3-phosphate + Hexadecenoate (n-C16:1) in the periplasm. Phospholipase A1 (phosphatidate, n-C16:1) (periplasm), no gene assigned.
- 2 Phosphatidylglycerol (dioctadecanoyl, n-C18:0) <=> Cardiolipin (tetraoctadecanoyl, n-C18:0) + Glycerol in the periplasm. Cardiolipin synthase (periplasmic, n-C18:0), encoded by k79_31_14 or k79_46_70 or k79_65_41 or k79_99_28.
- Cardiolipin (tetraoctadecanoyl, n-C18:0) + H2O => H+ + 1,2-dioctadecanoyl-sn-glycerol 3-phosphate + Phosphatidylglycerol (dioctadecanoyl, n-C18:0) in the periplasm. Cardiolipin hydrolase (periplasm, n-C18:0), no gene assigned.
- H2O + 1,2-dioctadecanoyl-sn-glycerol 3-phosphate => 1,2-Diacyl-sn-glycerol (dioctadecanoyl, n-C18:0) + Phosphate in the periplasm. Phosphatidate phosphatase (periplasmic, n-C18:0), encoded by k79_71_1.
- 2 Phosphatidylglycerol (dioctadec-11-enoyl, n-C18:1) <=> Cardiolipin (tetraoctadec-11-enoyl, n-C18:1) + Glycerol in the periplasm. Cardiolipin synthase (periplasmic, n-C18:1), encoded by k79_31_14 or k79_46_70 or k79_65_41 or k79_99_28.
- Cardiolipin (tetraoctadec-11-enoyl, n-C18:1) + H2O => H+ + 1,2-dioctadec-11-enoyl-sn-glycerol 3-phosphate + Phosphatidylglycerol (dioctadec-11-enoyl, n-C18:1) in the periplasm. Cardiolipin hydrolase (periplasm, n-C18:1), no gene assigned.
- H2O + 1,2-dioctadec-11-enoyl-sn-glycerol 3-phosphate => 1,2-Diacyl-sn-glycerol (dioctadec-11-enoyl, n-C18:1) + Phosphate in the periplasm. Phosphatidate phosphatase (periplasmic, n-C18:1), encoded by k79_71_1.
- H2O + Phosphatidylglycerophosphate (ditetradecanoyl, n-C14:0) => Phosphatidylglycerol (ditetradecanoyl, n-C14:0) + Phosphate in the periplasm. Phosphatidylglycerol phosphate phosphatase (periplasm, n-C14:0), encoded by k79_71_1.
- H2O + Phosphatidylglycerophosphate (ditetradec-7-enoyl, n-C14:1) => Phosphatidylglycerol (ditetradec-7-enoyl, n-C14:1) + Phosphate in the periplasm. Phosphatidylglycerol phosphate phosphatase (periplasm, n-C14:1), encoded by k79_71_1.
- H2O + Phosphatidylglycerophosphate (dihexadecanoyl, n-C16:0) => Phosphatidylglycerol (dihexadecanoyl, n-C16:0) + Phosphate in the periplasm. Phosphatidylglycerol phosphate phosphatase (periplasm, n-C16:0) (EC 3.1.3.27), encoded by k79_71_1.
- H2O + Phosphatidylglycerophosphate (dihexadec-9-enoyl, n-C16:1) => Phosphatidylglycerol (dihexadec-9-enoyl, n-C16:1) + Phosphate in the periplasm. Phosphatidylglycerol phosphate phosphatase (periplasm, n-C16:1) (EC 3.1.3.27), encoded by k79_71_1.
- H2O + Phosphatidylglycerophosphate (dioctadecanoyl, n-C18:0) => Phosphatidylglycerol (dioctadecanoyl, n-C18:0) + Phosphate in the periplasm. Phosphatidylglycerol phosphate phosphatase (periplasm, n-C18:0) (EC 3.1.3.27), encoded by k79_71_1.
- H2O + Phosphatidylglycerophosphate (dioctadec-11-enoyl, n-C18:1) => Phosphatidylglycerol (dioctadec-11-enoyl, n-C18:1) + Phosphate in the periplasm. Phosphatidylglycerol phosphate phosphatase (periplasm, n-C18:1) (EC 3.1.3.27), encoded by k79_71_1.
- H2O + Phosphatidylethanolamine (ditetradec-7-enoyl, n-C14:1) => 2-Acyl-sn-glycero-3-phosphoethanolamine (n-C14:1) + H+ + Tetradecenoate (n-C14:1) in the periplasm. Phospholipase A1 (phosphatidylethanolamine, n-C14:1) (periplasm), no gene assigned.
- H2O + Phosphatidylethanolamine (dihexadec-9enoyl, n-C16:1) => 2-Acyl-sn-glycero-3-phosphoethanolamine (n-C16:1) + H+ + Hexadecenoate (n-C16:1) in the periplasm. Phospholipase A1 (phosphatidylethanolamine, n-C16:1) (periplasm), no gene assigned.
- H2O + Phosphatidylethanolamine (didodecanoyl, n-C12:0) => 1-Acyl-sn-glycero-3-phosphoethanolamine (n-C12:0) + Dodecanoate (n-C12:0) + H+ in the periplasm. Phospholipase A2 (phosphatidylethanolamine, n-C12:0) (periplasm), no gene assigned.
- 1-Acyl-sn-glycero-3-phosphoethanolamine (n-C12:0) + H2O => Dodecanoate (n-C12:0) + Sn-Glycero-3-phosphoethanolamine + H+ in the periplasm. Lysophospholipase L1 (2-acylglycerophosphoethanolamine, n-C12:0) (periplasm), no gene assigned.
- Sn-Glycero-3-phosphoethanolamine + H2O => Ethanolamine + Glycerol 3-phosphate + H+ in the periplasm. Glycerophosphodiester phosphodiesterase (Glycerophosphoethanolamine) (EC 3.1.4.2, 3.1.4.46), encoded by k79_8_15.
- 5 H+ + 3 NADH + Sulfite => 3 H2O + Hydrogen sulfide + 3 NAD+ in the cytosol. Sulfite reductase, encoded by k79_19_87 and k79_19_88 and k79_19_89.
- 1,2-Diacyl-sn-glycerol (ditetradecanoyl, n-C14:0) + ATP => ADP + H+ + 1,2-ditetradecanoyl-sn-glycerol 3-phosphate in the cytosol. Diacylglycerol kinase (n-C14:0), encoded by k79_64_68.
- CTP + H+ + 1,2-ditetradecanoyl-sn-glycerol 3-phosphate => CDP-1,2-ditetradecanoylglycerol + Diphosphate in the cytosol. CDP-diacylglycerol synthetase (n-C14:0) (EC 2.7.7.41), encoded by k79_3_20.
- H2O + 1,2-ditetradecanoyl-sn-glycerol 3-phosphate => 1,2-Diacyl-sn-glycerol (ditetradecanoyl, n-C14:0) + Phosphate in the cytosol. Phosphatidate phosphatase (n-C14:0), encoded by k79_71_1.
- 1,2-Diacyl-sn-glycerol (dihexadecanoyl, n-C16:0) + ATP => ADP + H+ + 1,2-dihexadecanoyl-sn-glycerol 3-phosphate in the cytosol. Diacylglycerol kinase (n-C16:0) (EC 2.7.1.107), encoded by k79_64_68.
- CTP + H+ + 1,2-dihexadecanoyl-sn-glycerol 3-phosphate => CDP-1,2-dihexadecanoylglycerol + Diphosphate in the cytosol. CDP-diacylglycerol synthetase (n-C16:0) (EC 2.7.7.41), encoded by k79_3_20.
- H2O + 1,2-dihexadecanoyl-sn-glycerol 3-phosphate => 1,2-Diacyl-sn-glycerol (dihexadecanoyl, n-C16:0) + Phosphate in the cytosol. Phosphatidate phosphatase (n-C16:0) (EC 3.1.3.4), encoded by k79_71_1.
- 1,2-Diacyl-sn-glycerol (dioctadecanoyl, n-C18:0) + ATP => ADP + H+ + 1,2-dioctadecanoyl-sn-glycerol 3-phosphate in the cytosol. Diacylglycerol kinase (n-C18:0), encoded by k79_64_68.
- CTP + H+ + 1,2-dioctadecanoyl-sn-glycerol 3-phosphate => CDP-1,2-dioctadecanoylglycerol + Diphosphate in the cytosol. CDP-diacylglycerol synthetase (n-C18:0) (EC 2.7.7.41), encoded by k79_3_20.
- H2O + 1,2-dioctadecanoyl-sn-glycerol 3-phosphate => 1,2-Diacyl-sn-glycerol (dioctadecanoyl, n-C18:0) + Phosphate in the cytosol. Phosphatidate phosphatase (n-C18:0), encoded by k79_71_1.
- 1,2-Diacyl-sn-glycerol (dioctadec-11-enoyl, n-C18:1) + ATP => ADP + H+ + 1,2-dioctadec-11-enoyl-sn-glycerol 3-phosphate in the cytosol. Diacylglycerol kinase (n-C18:1), encoded by k79_64_68.
- CTP + H+ + 1,2-dioctadec-11-enoyl-sn-glycerol 3-phosphate => CDP-1,2-dioctadec-11-enoylglycerol + Diphosphate in the cytosol. CDP-diacylglycerol synthetase (n-C18:1) (EC 2.7.7.41), encoded by k79_3_20.
- H2O + 1,2-dioctadec-11-enoyl-sn-glycerol 3-phosphate => 1,2-Diacyl-sn-glycerol (dioctadec-11-enoyl, n-C18:1) + Phosphate in the cytosol. Phosphatidate phosphatase (n-C18:1), encoded by k79_71_1.

Genes: k79_78_15, k79_75_119, k79_63_52, k79_3_40, k79_64_61, k79_31_14, k79_46_70, k79_65_41, k79_99_28, k79_64_68, k79_3_20, k79_48_44, k79_63_27, k79_115_57, k79_8_15, k79_46_21, k79_71_1, k79_64_42, k79_19_87, k79_19_88, k79_19_89

Subsystem: Glycerophospholipid metabolism